# Biosynthesis of various siderophores - Enterobacter sp. T2
KEGG pathway enz00975
Organism: Enterobacter sp. T2 (Prokaryotes > Bacteria > Enterobacteria > Enterobacter)
Genes are placed on KEGG's reference pathway by orthology. The organism may not use every step.
Only part of this genome's gene assignments is listed here.
Class: Metabolism > Biosynthesis of other secondary metabolites

Aerobactin biosynthesis, lysine => aerobactin (module M00918, complete in this genome)
(1) L-Lysine => N6-Hydroxy-L-lysine. L-Lysine + Oxygen + NADPH + H+ <=> N6-Hydroxy-L-lysine + NADP+ + H2O (R00448, EC 1.14.13.59). Catalysed by lysine N6-hydroxylase: G0034_14905.
(2) N6-Hydroxy-L-lysine => N6-Acetyl-N6-hydroxy-L-lysine. Acetyl-CoA + N6-Hydroxy-L-lysine <=> CoA + N6-Acetyl-N6-hydroxy-L-lysine (R03168, EC 2.3.1.102). Catalysed by acetyl CoA:N6-hydroxylysine acetyl transferase: G0034_14895.
(3) N6-Acetyl-N6-hydroxy-L-lysine + Citrate => N2-Citryl-N6-acetyl-N6-hydroxy-L-lysine. Citrate + N6-Acetyl-N6-hydroxy-L-lysine + ATP <=> N2-Citryl-N6-acetyl-N6-hydroxy-L-lysine + AMP + Diphosphate (R10090, EC 6.3.2.38). Catalysed by N2-citryl-N6-acetyl-N6-hydroxylysine synthase: G0034_14890.
(4) N2-Citryl-N6-acetyl-N6-hydroxy-L-lysine => Aerobactin. N2-Citryl-N6-acetyl-N6-hydroxy-L-lysine + N6-Acetyl-N6-hydroxy-L-lysine + ATP <=> Aerobactin + AMP + Diphosphate (R10091, EC 6.3.2.39). Catalysed by aerobactin synthase: iucC (G0034_14900).

Further reactions
* Links L-Aspartate 4-semialdehyde and L-2,4-Diaminobutanoate. L-Glutamate + L-Aspartate 4-semialdehyde <=> 2-Oxoglutarate + L-2,4-Diaminobutanoate (R06977, EC 2.6.1.76). Catalysed by diaminobutyrate-2-oxoglutarate transaminase: G0034_15480.
* Links L-2,4-Diaminobutanoate and 1,3-Diaminopropane. L-2,4-Diaminobutanoate <=> 1,3-Diaminopropane + CO2 (R07650, EC 4.1.1.86). Catalysed by L-2,4-diaminobutyrate decarboxylase: G0034_15485.

Modules complete in this genome
* Aerobactin biosynthesis, lysine => aerobactin (M00918)
